# Carbon metabolism - Dactylosporangium roseum
KEGG pathway dros01200
Organism: Dactylosporangium roseum (Prokaryotes > Bacteria > Actinomycetota > Dactylosporangium)
The steps and any description are KEGG's general ones. This genome's genes are matched to them by orthology.
Only part of this genome's gene assignments is listed here.
Class: Pathway map

Carbon metabolism is the most basic aspect of life. This map presents an overall view of central carbon metabolism, where the number of carbons is shown for each compound denoted by a circle, excluding a cofactor (CoA, CoM, THF, or THMPT) that is replaced by an asterisk. The map contains carbon utilization pathways of glycolysis (map00010), pentose phosphate pathway (map00030), and citrate cycle (map00020), and six known carbon fixation pathways (map00710 and map00720) as well as some pathways of methane metabolism (map00680). The six carbon fixation pathways are: (1) reductive pentose phosphate cycle (Calvin cycle) in plants and cyanobacteria that perform oxygenic photosynthesis, (2) reductive citrate cycle in photosynthetic green sulfur bacteria and some chemolithoautotrophs, (3) 3-hydroxypropionate bi-cycle in photosynthetic green nonsulfur bacteria, two variants of 4-hydroxybutyrate pathways in Crenarchaeota called (4) hydroxypropionate-hydroxybutyrate cycle and (5) dicarboxylate-hydroxybutyrate cycle, and (6) reductive acetyl-CoA pathway in methanogenic bacteria.

## Glycolysis (Embden-Meyerhof pathway), glucose => pyruvate (module M00001, complete in this genome)
Step 1: alpha-D-Glucose => alpha-D-Glucose 6-phosphate. ATP + alpha-D-Glucose <=> ADP + alpha-D-Glucose 6-phosphate (R01786, EC 2.7.1.2). Catalysed by glucokinase: Drose_02280, Drose_24175, Drose_29790.
Step 2: alpha-D-Glucose 6-phosphate <=> D-Fructose 6-phosphate (R13199, EC 5.3.1.9). Catalysed by glucose-6-phosphate isomerase: pgi (Drose_20945).
Step 3: D-Fructose 6-phosphate => D-Fructose 1,6-bisphosphate. ATP + D-Fructose 6-phosphate <=> ADP + D-Fructose 1,6-bisphosphate (R00756, EC 2.7.1.11). Catalysed by ATP-dependent phosphofructokinase / diphosphate-dependent phosphofructokinase: Drose_29725.
Step 4: D-Fructose 1,6-bisphosphate <=> Glycerone phosphate + D-Glyceraldehyde 3-phosphate (R01068, EC 4.1.2.13). Catalysed by fructose-bisphosphate aldolase, class I: Drose_31905; fructose-bisphosphate aldolase, class II: Drose_35255, fbaA (Drose_37945).
Step 5: Glycerone phosphate <=> D-Glyceraldehyde 3-phosphate. D-Glyceraldehyde 3-phosphate <=> Glycerone phosphate (R01015, EC 5.3.1.1). Catalysed by triosephosphate isomerase (TIM): tpiA (Drose_09510).
Step 6: D-Glyceraldehyde 3-phosphate <=> 3-Phospho-D-glyceroyl phosphate. D-Glyceraldehyde 3-phosphate + Orthophosphate + NAD+ <=> 3-Phospho-D-glyceroyl phosphate + NADH + H+ (R01061, EC 1.2.1.12). Catalysed by glyceraldehyde 3-phosphate dehydrogenase (phosphorylating): gap (Drose_09500), gap (Drose_23260).
Step 7: 3-Phospho-D-glyceroyl phosphate <=> 3-Phospho-D-glycerate. Reaction R01512.
Step 8: 3-Phospho-D-glycerate <=> 2-Phospho-D-glycerate. 2-Phospho-D-glycerate <=> 3-Phospho-D-glycerate (R01518, EC 5.4.2.11). Catalysed by 2,3-bisphosphoglycerate-dependent phosphoglycerate mutase: Drose_03100.
Step 9: 2-Phospho-D-glycerate <=> Phosphoenolpyruvate. 2-Phospho-D-glycerate <=> Phosphoenolpyruvate + H2O (R00658, EC 4.2.1.11). Catalysed by enolase 1/2/3: eno (Drose_33560).
Step 10: Phosphoenolpyruvate => Pyruvate. ATP + Pyruvate <=> ADP + Phosphoenolpyruvate (R00200, EC 2.7.1.40). Catalysed by pyruvate kinase: pyk (Drose_09230).

## Citrate cycle, second carbon oxidation, 2-oxoglutarate => oxaloacetate (module M00011, complete in this genome)
Step 1: 2-Oxoglutarate + Enzyme N6-(lipoyl)lysine => [Dihydrolipoyllysine-residue succinyltransferase] S-succinyldihydrolipoyllysine. 2-Oxoglutarate + Thiamin diphosphate <=> 3-Carboxy-1-hydroxypropyl-ThPP + CO2 (R00621, EC 1.2.4.2). Catalysed by multifunctional 2-oxoglutarate metabolism enzyme: Drose_05345. Then: 3-Carboxy-1-hydroxypropyl-ThPP + Enzyme N6-(lipoyl)lysine <=> [Dihydrolipoyllysine-residue succinyltransferase] S-succinyldihydrolipoyllysine + Thiamin diphosphate (R03316, EC 1.2.4.2). Catalysed by multifunctional 2-oxoglutarate metabolism enzyme: Drose_05345. Alternatively: 2-Oxoglutarate + Enzyme N6-(lipoyl)lysine <=> [Dihydrolipoyllysine-residue succinyltransferase] S-succinyldihydrolipoyllysine + CO2 (R01700, EC 1.2.4.2). Catalysed by multifunctional 2-oxoglutarate metabolism enzyme: Drose_05345.
Step 2: [Dihydrolipoyllysine-residue succinyltransferase] S-succinyldihydrolipoyllysine => Succinyl-CoA + Enzyme N6-(dihydrolipoyl)lysine. Succinyl-CoA + Enzyme N6-(dihydrolipoyl)lysine <=> CoA + [Dihydrolipoyllysine-residue succinyltransferase] S-succinyldihydrolipoyllysine (R02570, EC 2.3.1.61). Catalysed by multifunctional 2-oxoglutarate metabolism enzyme: Drose_05345.
Step 3: Enzyme N6-(dihydrolipoyl)lysine => Enzyme N6-(lipoyl)lysine. Enzyme N6-(dihydrolipoyl)lysine + NAD+ <=> Enzyme N6-(lipoyl)lysine + NADH + H+ (R07618, EC 1.8.1.4). Catalysed by dihydrolipoyl dehydrogenase: lpdA (Drose_29645), lpdA (Drose_30035).
Alternative to steps 1-2: 2-Oxoglutarate <=> Succinyl-CoA. 2 Reduced ferredoxin + Succinyl-CoA + CO2 + 2 H+ <=> 2 Oxidized ferredoxin + 2-Oxoglutarate + CoA (R01197, EC 1.2.7.11, 1.2.7.3). Catalysed by 2-oxoglutarate/2-oxoacid ferredoxin oxidoreductase subunit alpha: Drose_03375, Drose_15465, Drose_20520; 2-oxoglutarate/2-oxoacid ferredoxin oxidoreductase subunit beta: Drose_03380, Drose_15460, Drose_20515.
Step 4: Succinyl-CoA <=> Succinate. ATP + Succinate + CoA <=> ADP + Orthophosphate + Succinyl-CoA (R00405, EC 6.2.1.5). Catalysed by succinyl-CoA synthetase alpha subunit: Drose_25040, sucD (Drose_33705); succinyl-CoA synthetase beta subunit: sucC (Drose_33710).
Step 5: Succinate <=> Fumarate. Quinone + Succinate <=> Hydroquinone + Fumarate (R02164, EC 1.3.5.1). Catalysed by succinate dehydrogenase iron-sulfur subunit: Drose_11890.
Step 6: Fumarate <=> (S)-Malate. (S)-Malate <=> Fumarate + H2O (R01082, EC 4.2.1.2). Catalysed by fumarate hydratase, class I: Drose_01445; fumarate hydratase, class II: Drose_01470.
Step 7: (S)-Malate <=> Oxaloacetate. (S)-Malate + NAD+ <=> Oxaloacetate + NADH + H+ (R00342, EC 1.1.1.37). Catalysed by malate dehydrogenase: Drose_20345.

## Glyoxylate cycle (module M00012, complete in this genome)
Step 1: Acetyl-CoA + Oxaloacetate <=> Citrate. Citrate + CoA <=> Acetyl-CoA + H2O + Oxaloacetate (R00351, EC 2.3.3.1). Catalysed by citrate synthase: Drose_10650, Drose_30770, Drose_35445.
Step 2: Citrate => cis-Aconitate. Citrate <=> cis-Aconitate + H2O (R01325, EC 4.2.1.3). Catalysed by aconitate hydratase A / 2-methylisocitrate dehydratase: Drose_09750, acnA (Drose_24455).
Step 3: cis-Aconitate => Isocitrate. Isocitrate <=> cis-Aconitate + H2O (R01900, EC 4.2.1.3). Catalysed by aconitate hydratase A / 2-methylisocitrate dehydratase: Drose_09750, acnA.
Step 4: Isocitrate => Glyoxylate. Isocitrate <=> Succinate + Glyoxylate (R00479, EC 4.1.3.1). Catalysed by isocitrate/methylisocitrate lyase: aceA (Drose_21850), aceA (Drose_23960).
Step 5: Acetyl-CoA + Glyoxylate <=> (S)-Malate. (S)-Malate + CoA <=> Acetyl-CoA + H2O + Glyoxylate (R00472, EC 2.3.3.9). Catalysed by malate synthase: aceB (Drose_10900), aceB (Drose_23955), Drose_25510.
Step 6: (S)-Malate <=> Oxaloacetate. Reaction R00342 (Drose_20345), as in step 7 of module M00011.

## Glycine cleavage system (module M00621, complete in this genome)
Step 1: Glycine + Lipoylprotein <=> [Protein]-S8-aminomethyldihydrolipoyllysine + CO2 (R03425, EC 1.4.4.2). Catalysed by glycine cleavage system P protein (glycine dehydrogenase): gcvP (Drose_17955); glycine cleavage system P protein (glycine dehydrogenase) subunit 1: gcvPA (Drose_14575); glycine cleavage system P protein (glycine dehydrogenase) subunit 2: gcvPB (Drose_14570).
Step 2: [Protein]-S8-aminomethyldihydrolipoyllysine + Tetrahydrofolate <=> Dihydrolipoylprotein + 5,10-Methylenetetrahydrofolate + Ammonia (R04125, EC 2.1.2.10). Catalysed by glycine cleavage system T protein (aminomethyltransferase): gcvT (Drose_30020).
Step 3: Dihydrolipoylprotein => Lipoylprotein. Dihydrolipoylprotein + NAD+ <=> Lipoylprotein + NADH + H+ (R03815, EC 1.8.1.4). Catalysed by dihydrolipoyl dehydrogenase: lpdA.
Step 4: From the substrate of step 2: Glycine + Tetrahydrofolate => Ammonia + 5,10-Methylenetetrahydrofolate. Glycine + Tetrahydrofolate + NAD+ <=> 5,10-Methylenetetrahydrofolate + Ammonia + CO2 + NADH + H+ (R01221, EC 1.4.1.27). Catalysed by glycine cleavage system P protein (glycine dehydrogenase): gcvP; glycine cleavage system P protein (glycine dehydrogenase) subunit 1: gcvPA; glycine cleavage system P protein (glycine dehydrogenase) subunit 2: gcvPB; dihydrolipoyl dehydrogenase: lpdA; glycine cleavage system T protein (aminomethyltransferase): gcvT; glycine cleavage system H protein: gcvH (Drose_17915), gcvH (Drose_24085).

## Propanoyl-CoA metabolism, propanoyl-CoA => succinyl-CoA (module M00741, complete in this genome)
Step 1: Propanoyl-CoA => (S)-Methylmalonyl-CoA. ATP + Propanoyl-CoA + HCO3- <=> ADP + Orthophosphate + (S)-Methylmalonyl-CoA (R01859, EC 6.4.1.3). Catalysed by acetyl-CoA/propionyl-CoA/long-chain acyl-CoA carboxylase, biotin carboxylase, biotin carboxyl carrier protein: Drose_04675, Drose_24375; acetyl-CoA/propionyl-CoA carboxylase carboxyl transferase subunit: Drose_30440; propionyl-CoA/long-chain acyl-CoA carboxylase carboxyl transferase subunit: Drose_04725.
Step 2: (S)-Methylmalonyl-CoA => (R)-Methylmalonyl-CoA. (R)-Methylmalonyl-CoA <=> (S)-Methylmalonyl-CoA (R02765, EC 5.1.99.1). Catalysed by methylmalonyl-CoA/ethylmalonyl-CoA epimerase: mce (Drose_07390).
Step 3: (R)-Methylmalonyl-CoA <=> Succinyl-CoA (R00833, EC 5.4.99.2). Catalysed by methylmalonyl-CoA mutase: scpA (Drose_11475), Drose_11480.

## Phosphate acetyltransferase-acetate kinase pathway, acetyl-CoA => acetate (module M00579, complete in this genome)
Step 1: Acetyl-CoA <=> Acetyl phosphate. Acetyl-CoA + Orthophosphate <=> CoA + Acetyl phosphate (R00230, EC 2.3.1.8). Catalysed by phosphate acetyltransferase: pta (Drose_11290).
Step 2: Acetyl phosphate <=> Acetate. ATP + Acetate <=> ADP + Acetyl phosphate (R00315, EC 2.7.2.1). Catalysed by acetate kinase: Drose_11295.

## Reductive citrate cycle (Arnon-Buchanan cycle) (module M00173, partly present)
Step 1: Acetyl-CoA <=> Pyruvate. 2 Reduced ferredoxin + Acetyl-CoA + CO2 + 2 H+ <=> 2 Oxidized ferredoxin + Pyruvate + CoA (R01196, EC 1.2.7.11). Catalysed by 2-oxoglutarate/2-oxoacid ferredoxin oxidoreductase subunit alpha: Drose_03375, Drose_15465, Drose_20520; 2-oxoglutarate/2-oxoacid ferredoxin oxidoreductase subunit beta: Drose_03380, Drose_15460, Drose_20515.
Step 2: Pyruvate => Phosphoenolpyruvate. ATP + Pyruvate + Orthophosphate <=> AMP + Phosphoenolpyruvate + Diphosphate (R00206, EC 2.7.9.1). Catalysed by pyruvate, orthophosphate dikinase: ppdK (Drose_23300), ppdK (Drose_31055).
Step 3: Phosphoenolpyruvate => Oxaloacetate. Orthophosphate + Oxaloacetate <=> H2O + Phosphoenolpyruvate + CO2 (R00345, EC 4.1.1.31). Catalysed by phosphoenolpyruvate carboxylase: ppc (Drose_33595).
Alternative to steps 2-3: Pyruvate => Oxaloacetate. ATP + Pyruvate + HCO3- <=> ADP + Orthophosphate + Oxaloacetate (R00344, EC 6.4.1.1). Catalysed by pyruvate carboxylase subunit A: Drose_00150.
Step 4: Oxaloacetate <=> (S)-Malate. Reaction R00342 (Drose_20345), as in step 7 of module M00011.
Step 5: (S)-Malate <=> Fumarate. Reaction R01082 (Drose_01445, Drose_01470), as in step 6 of module M00011.
Step 6: Fumarate <=> Succinate. Reaction R02164 (Drose_11890), as in step 5 of module M00011.
Step 7: Succinate <=> Succinyl-CoA. Reaction R00405 (Drose_25040, sucD, sucC), as in step 4 of module M00011.
Step 8: Succinyl-CoA <=> 2-Oxoglutarate. Reaction R01197 (Drose_03375, Drose_15465, Drose_20520, Drose_03380, Drose_15460, Drose_20515), as in the alternative to steps 1-2 of module M00011.
Step 9: 2-Oxoglutarate <=> Isocitrate. Reaction R00267.
Step 10: Isocitrate => cis-Aconitate. Reaction R01900 (Drose_09750, acnA), as in step 3 of module M00012.
Step 11: cis-Aconitate => Citrate. Reaction R01325 (Drose_09750, acnA), as in step 2 of module M00012.
Step 12: Citrate => (3S)-Citryl-CoA. Reaction R01322.
Step 13: (3S)-Citryl-CoA => Oxaloacetate + Acetyl-CoA. Reaction R00354.

## Reductive pentose phosphate cycle (Calvin cycle) (module M00165, partly present)
Step 1: CO2 + D-Ribulose 1,5-bisphosphate => 3-Phospho-D-glycerate. Reaction R00024.
Step 2: 3-Phospho-D-glycerate <=> 3-Phospho-D-glyceroyl phosphate. Reaction R01512.
Step 3: 3-Phospho-D-glyceroyl phosphate <=> D-Glyceraldehyde 3-phosphate. Reaction R01061 (gap), as in step 6 of module M00001.
Step 4: D-Glyceraldehyde 3-phosphate <=> Glycerone phosphate. Reaction R01015 (tpiA), as in step 5 of module M00001.
Step 5: D-Glyceraldehyde 3-phosphate + Glycerone phosphate <=> D-Fructose 1,6-bisphosphate. Reaction R01068 (Drose_31905, Drose_35255, fbaA), as in step 4 of module M00001.
Step 6: D-Fructose 1,6-bisphosphate => D-Fructose 6-phosphate. D-Fructose 1,6-bisphosphate + H2O <=> D-Fructose 6-phosphate + Orthophosphate (R00762, EC 3.1.3.11). Catalysed by fructose-1,6-bisphosphatase II: glpX (Drose_04795).
Step 7: D-Fructose 6-phosphate + D-Glyceraldehyde 3-phosphate <=> D-Erythrose 4-phosphate + D-Xylulose 5-phosphate. Reaction R01067.
Step 8: D-Erythrose 4-phosphate + Glycerone phosphate => Sedoheptulose 1,7-bisphosphate. Sedoheptulose 1,7-bisphosphate <=> Glycerone phosphate + D-Erythrose 4-phosphate (R01829, EC 4.1.2.13). Catalysed by fructose-bisphosphate aldolase, class I: Drose_31905; fructose-bisphosphate aldolase, class II: Drose_35255, fbaA.
Step 9: From the product of step 7: D-Erythrose 4-phosphate + D-Fructose 6-phosphate <=> Sedoheptulose 7-phosphate + D-Glyceraldehyde 3-phosphate. Sedoheptulose 7-phosphate + D-Glyceraldehyde 3-phosphate <=> D-Erythrose 4-phosphate + D-Fructose 6-phosphate (R08575, EC 2.2.1.2). Catalysed by transaldolase: tal (Drose_09550).
Step 10: From the product of step 8: Sedoheptulose 1,7-bisphosphate => Sedoheptulose 7-phosphate. Reaction R01845.
Step 11: Sedoheptulose 7-phosphate + D-Glyceraldehyde 3-phosphate <=> D-Ribose 5-phosphate + D-Xylulose 5-phosphate. Reaction R01641.
Step 12: D-Ribose 5-phosphate <=> D-Ribulose 5-phosphate. Reaction R01056.
Step 13: From the product of step 11: D-Xylulose 5-phosphate <=> D-Ribulose 5-phosphate. D-Ribulose 5-phosphate <=> D-Xylulose 5-phosphate (R01529, EC 5.1.3.1). Catalysed by ribulose-phosphate 3-epimerase: rpe (Drose_27630).
Step 14: D-Ribulose 5-phosphate => D-Ribulose 1,5-bisphosphate. Reaction R01523.

## Pentose phosphate pathway (Pentose phosphate cycle) (module M00004, partly present)
Step 1: beta-D-Glucose 6-phosphate => D-Glucono-1,5-lactone 6-phosphate. Reaction R02736 or R10907.
Step 2: D-Glucono-1,5-lactone 6-phosphate => 6-Phospho-D-gluconate. D-Glucono-1,5-lactone 6-phosphate + H2O <=> 6-Phospho-D-gluconate (R02035, EC 3.1.1.31). Catalysed by 6-phosphogluconolactonase: pgl (Drose_09530).
Step 3: 6-Phospho-D-gluconate => D-Ribulose 5-phosphate. 6-Phospho-D-gluconate + NADP+ <=> D-Ribulose 5-phosphate + CO2 + NADPH + H+ (R01528, EC 1.1.1.44). Catalysed by 6-phosphogluconate dehydrogenase: gnd (Drose_00020), gndA (Drose_22690). Alternatively: 6-Phospho-D-gluconate + NAD+ <=> D-Ribulose 5-phosphate + CO2 + NADH + H+ (R10221, EC 1.1.1.343). Catalysed by 6-phosphogluconate dehydrogenase: gnd, gndA.
Step 4: D-Ribulose 5-phosphate <=> D-Xylulose 5-phosphate. Reaction R01529 (rpe), as in step 13 of module M00165.
Step 5: From the product of step 3: D-Ribulose 5-phosphate <=> D-Ribose 5-phosphate. Reaction R01056.
Step 6: D-Ribose 5-phosphate + D-Xylulose 5-phosphate <=> Sedoheptulose 7-phosphate + D-Glyceraldehyde 3-phosphate. Reaction R01641.
Step 7: Sedoheptulose 7-phosphate + D-Glyceraldehyde 3-phosphate <=> D-Erythrose 4-phosphate + D-Fructose 6-phosphate. Reaction R08575 (tal), as in step 9 of module M00165.
Step 8: D-Erythrose 4-phosphate + D-Xylulose 5-phosphate <=> D-Fructose 6-phosphate + D-Glyceraldehyde 3-phosphate. Reaction R01067.
Step 9: D-Fructose 6-phosphate <=> alpha-D-Glucose 6-phosphate. Reaction R13199 (pgi), as in step 2 of module M00001.
Step 10: alpha-D-Glucose 6-phosphate <=> beta-D-Glucose 6-phosphate (R02739, EC 5.3.1.9). Catalysed by glucose-6-phosphate isomerase: pgi.

## Serine biosynthesis, glycerate-3P => serine (module M00020, partly present)
Step 1: 3-Phospho-D-glycerate => 3-Phosphonooxypyruvate. 3-Phospho-D-glycerate + NAD+ <=> 3-Phosphonooxypyruvate + NADH + H+ (R01513, EC 1.1.1.95). Catalysed by D-3-phosphoglycerate dehydrogenase / 2-oxoglutarate reductase: serA (Drose_07685), serA (Drose_18195), Drose_23500.
Step 2: 3-Phosphonooxypyruvate => O-Phospho-L-serine. O-Phospho-L-serine + 2-Oxoglutarate <=> 3-Phosphonooxypyruvate + L-Glutamate (R04173, EC 2.6.1.52). Catalysed by phosphoserine aminotransferase: Drose_35450.
Step 3: O-Phospho-L-serine => L-Serine. Reaction R00582.

## Further reactions
Acetyl-CoA => Malonyl-CoA. ATP + Acetyl-CoA + HCO3- <=> ADP + Orthophosphate + Malonyl-CoA (R00742, EC 6.4.1.2). Catalysed by acetyl-CoA/propionyl-CoA/long-chain acyl-CoA carboxylase, biotin carboxylase, biotin carboxyl carrier protein: Drose_04675, Drose_24375; acetyl-CoA/propionyl-CoA carboxylase carboxyl transferase subunit: Drose_30440.
3-Hydroxypropionyl-CoA => Propenoyl-CoA. 3-Hydroxypropionyl-CoA <=> Propenoyl-CoA + H2O (R03045, EC 4.2.1.17). Catalysed by 3-hydroxyacyl-CoA dehydrogenase / enoyl-CoA hydratase / 3-hydroxybutyryl-CoA epimerase: Drose_20095.
Crotonoyl-CoA <=> (S)-3-Hydroxybutanoyl-CoA. (S)-3-Hydroxybutanoyl-CoA <=> Crotonoyl-CoA + H2O (R03026, EC 4.2.1.17). Catalysed by 3-hydroxyacyl-CoA dehydrogenase / enoyl-CoA hydratase / 3-hydroxybutyryl-CoA epimerase: Drose_20095.
(S)-3-Hydroxybutanoyl-CoA <=> Acetoacetyl-CoA. (S)-3-Hydroxybutanoyl-CoA + NAD+ <=> Acetoacetyl-CoA + NADH + H+ (R01975, EC 1.1.1.35). Catalysed by 3-hydroxyacyl-CoA dehydrogenase / enoyl-CoA hydratase / 3-hydroxybutyryl-CoA epimerase: Drose_20095.
Acetoacetyl-CoA <=> Acetyl-CoA. 2 Acetyl-CoA <=> CoA + Acetoacetyl-CoA (R00238, EC 2.3.1.9). Catalysed by acetyl-CoA C-acetyltransferase: Drose_07395, Drose_12935, Drose_20090, Drose_20590, Drose_20600, Drose_24705, Drose_26265, Drose_33420, Drose_36845.
Acetoacetyl-CoA <=> (R)-3-Hydroxybutanoyl-CoA. (R)-3-Hydroxybutanoyl-CoA + NADP+ <=> Acetoacetyl-CoA + NADPH + H+ (R01977, EC 1.1.1.36). Catalysed by acetoacetyl-CoA reductase: Drose_15885.
(2S)-Ethylmalonyl-CoA <=> (2R)-Ethylmalonyl-CoA (R09979, EC 5.1.99.1). Catalysed by methylmalonyl-CoA/ethylmalonyl-CoA epimerase: mce.
(2R)-Ethylmalonyl-CoA <=> (2S)-Methylsuccinyl-CoA (R09292, EC 5.4.99.63). Catalysed by ethylmalonyl-CoA mutase: Drose_07215.
Hydrogen peroxide => Oxygen. 2 Hydrogen peroxide <=> Oxygen + 2 H2O (R00009, EC 1.11.1.6). Catalysed by catalase: Drose_09855.
Glycine => L-Serine. 5,10-Methylenetetrahydrofolate + Glycine + H2O <=> Tetrahydrofolate + L-Serine (R00945, EC 2.1.2.1). Catalysed by glycine hydroxymethyltransferase: Drose_07120, Drose_07655, Drose_13430, Drose_24080.
(S)-Malate <=> Pyruvate. (S)-Malate + NAD+ <=> Pyruvate + CO2 + NADH + H+ (R00214, EC 1.1.1.38). Catalysed by malate dehydrogenase (oxaloacetate-decarboxylating): Drose_05320, Drose_08675.
Acetate => Acetyl-CoA. ATP + Acetate + CoA <=> AMP + Diphosphate + Acetyl-CoA (R00235, EC 6.2.1.1). Catalysed by acetyl-CoA synthetase: acs (Drose_01120).
5,10-Methylenetetrahydrofolate => 5-Methyltetrahydrofolate. 5-Methyltetrahydrofolate + NAD+ <=> 5,10-Methylenetetrahydrofolate + NADH + H+ (R07168, EC 1.5.1.54). Catalysed by methylenetetrahydrofolate reductase (NADH): metF (Drose_29590).
3-Oxopropanoate => Acetyl-CoA. 3-Oxopropanoate + CoA + NAD+ <=> Acetyl-CoA + CO2 + NADH + H+ (R00705, EC 1.2.1.18, 1.2.1.27). Catalysed by malonate-semialdehyde dehydrogenase (acetylating) / methylmalonate-semialdehyde dehydrogenase: Drose_11315.
3-Oxopropanoate => Acetyl-CoA. 3-Oxopropanoate + CoA + NADP+ <=> Acetyl-CoA + CO2 + NADPH + H+ (R00706, EC 1.2.1.18). Catalysed by malonate-semialdehyde dehydrogenase (acetylating) / methylmalonate-semialdehyde dehydrogenase: Drose_11315.
2-Dehydro-3-deoxy-6-phospho-D-gluconate <=> D-Glyceraldehyde 3-phosphate + Pyruvate (R05605, EC 4.1.2.14). Catalysed by 2-dehydro-3-deoxyphosphogluconate aldolase / (4S)-4-hydroxy-2-oxoglutarate aldolase: eda (Drose_23170).
Citrate <=> Isocitrate (R01324, EC 4.2.1.3). Catalysed by aconitate hydratase A / 2-methylisocitrate dehydratase: Drose_09750, acnA.
(Z)-But-2-ene-1,2,3-tricarboxylate <=> (2S,3R)-3-Hydroxybutane-1,2,3-tricarboxylate. (2S,3R)-3-Hydroxybutane-1,2,3-tricarboxylate <=> (Z)-But-2-ene-1,2,3-tricarboxylate + H2O (R04425, EC 4.2.1.99). Catalysed by aconitate hydratase A / 2-methylisocitrate dehydratase: Drose_09750, acnA.
Pyruvate => Acetyl-CoA. Pyruvate + CoA + NAD+ <=> Acetyl-CoA + CO2 + NADH + H+ (R00209, EC 1.2.1.104). Catalysed by pyruvate dehydrogenase E1 component: aceE (Drose_30220); dihydrolipoyl dehydrogenase: lpdA; pyruvate dehydrogenase E2 component (dihydrolipoyllysine-residue acetyltransferase): sucB (Drose_30040).
Crotonoyl-CoA => Butanoyl-CoA. Butanoyl-CoA + NAD+ <=> Crotonoyl-CoA + NADH + H+ (R01171, EC 1.3.1.44). Catalysed by enoyl-[acyl-carrier protein] reductase / trans-2-enoyl-CoA reductase (NAD+): fabV (Drose_19325).
Crotonoyl-CoA => Butanoyl-CoA. Butanoyl-CoA + NADP+ <=> Crotonoyl-CoA + NADPH + H+ (R09738, EC 1.3.1.86). Catalysed by crotonyl-CoA reductase: ccrA (Drose_07385).
(S)-3-Hydroxybutanoyl-CoA <=> Acetoacetyl-CoA. (S)-3-Hydroxybutanoyl-CoA + NADP+ <=> Acetoacetyl-CoA + NADPH + H+ (R01976, EC 1.1.1.157). Catalysed by 3-hydroxybutyryl-CoA dehydrogenase: Drose_24410.
2-Oxoglutarate => Succinyl-CoA. 2-Oxoglutarate + CoA + NAD+ <=> Succinyl-CoA + CO2 + NADH + H+ (R08549, EC 1.2.1.105). Catalysed by dihydrolipoyl dehydrogenase: lpdA; multifunctional 2-oxoglutarate metabolism enzyme: Drose_05345.
alpha-D-Glucose 6-phosphate <=> beta-D-Fructose 6-phosphate (R02740, EC 5.3.1.9). Catalysed by glucose-6-phosphate isomerase: pgi.
L-Serine => Ammonia + Pyruvate. L-Serine <=> Pyruvate + Ammonia (R00220, EC 4.3.1.17, 4.3.1.19). Catalysed by L-serine dehydratase: Drose_24075; threonine dehydratase: Drose_10415.
Formate => CO2. Formate + NAD+ <=> H+ + CO2 + NADH (R00519, EC 1.17.1.9). Catalysed by formate dehydrogenase major subunit: Drose_21030; formate dehydrogenase iron-sulfur subunit: Drose_21035.
D-Gluconic acid => 6-Phospho-D-gluconate. ATP + D-Gluconic acid <=> ADP + 6-Phospho-D-gluconate (R01737, EC 2.7.1.12). Catalysed by gluconokinase: Drose_10945.
Formaldehyde => Formate. Formaldehyde + NAD+ + H2O <=> Formate + NADH + H+ (R00604, EC 1.2.1.46). Catalysed by glutathione-independent formaldehyde dehydrogenase: Drose_15755.
Formaldehyde => Formate. S-(Hydroxymethyl)glutathione + NAD+ <=> S-Formylglutathione + NADH + H+ (R06983, EC 1.1.1.284). Catalysed by S-(hydroxymethyl)glutathione dehydrogenase / alcohol dehydrogenase: Drose_28270.

## Modules complete in this genome
Citrate cycle, first carbon oxidation, oxaloacetate => 2-oxoglutarate (M00010)
Citrate cycle, second carbon oxidation, 2-oxoglutarate => oxaloacetate (M00011)
Glyoxylate cycle (M00012)
Glycolysis, core module involving three-carbon compounds (M00002)
Glycolysis (Embden-Meyerhof pathway), glucose => pyruvate (M00001)
Pentose phosphate pathway, non-oxidative phase, fructose-6P => ribose-5P (M00007)
Propanoyl-CoA metabolism, propanoyl-CoA => succinyl-CoA (M00741)
Glycine cleavage system (M00621)
Phosphate acetyltransferase-acetate kinase pathway, acetyl-CoA => acetate (M00579)
CAM (Crassulacean acid metabolism), dark (M00168)
Pyruvate oxidation, pyruvate => acetyl-CoA (M00307)
